# Phosphatidylethanolamine Biosynthesis PE(18:0/18:1(12Z)-2OH(9,10)) (SMP0127227, PW128846)

Organism: Homo sapiens
Category: Metabolite Pathway / Metabolic

## Description
Phosphatidylethanolamines (PE) are a class of phospholipids that incorporate a phosphoric acid headgroup into a diacylglycerol backbone. They are the second most abundant phospholipid in eukaryotic cell membranes, and contrary to phosphatidylcholine, it is concentrated with phosphatidylserine in the cell membrane's inner leaflet. In Homo sapiens, there exist two phosphatidylethanolamine biosynthesis pathways. In the visualization, all enzymes that are dark green in colour are membrane-localized. The first pathway synthesizes phosphatidylethanolamine from ethanolamine via the Kennedy pathway. First, the cytosol-localized enzyme choline/ethanolamine kinase catalyzes the conversion of choline into phosphocholine. Second, choline-phosphate cytidylyltransferase, localized to the endoplasmic reticulum membrane, catalyzes the conversion of phosphocholine to CDP-choline. Last, choline/ethanolaminephosphotransferase catalyzes phosphatidylcholine biosynthesis from CDP-choline. It requires either magnesium or manganese ions as cofactors. Phosphatidylethanolamine is also synthesized from phosphatidylserine at the mitochondrial inner membrane by phosphatidylserine decarboxylase. Phosphatidylserine, itself, is synthesized using a base-exchange reaction with phosphatidylcholine. This reaction is catalyzed by phosphatidylserine synthase which is located in the endoplasmic reticulum membrane.

## Reactions among these elements
1. Ethanolamine + Adenosine triphosphate => O-Phosphoethanolamine + Adenosine diphosphate + Hydrogen Ion; enzyme: Choline/ethanolamine kinase (CHKA)
2. Cytidine triphosphate + O-Phosphoethanolamine => Pyrophosphate + CDP-ethanolamine; enzyme: Ethanolamine-phosphate cytidylyltransferase (PCYT2)

## Proteins
Choline/ethanolamine kinase (CHKB, Q9Y259); Ethanolamine-phosphate cytidylyltransferase (PCYT2, Q99447); PhosphatidylSerine SYnthase; Choline/EthanolaminePhosphoTransferase

## Genes in the diagram
CHKA, PTDSS1, PISD, CEPT1

## Metabolites
Adenosine diphosphate; Adenosine triphosphate; Carbon dioxide; CDP-ethanolamine; Choline; Cytidine monophosphate; Cytidine triphosphate; Ethanolamine; Hydrogen Ion; L-Serine; O-Phosphoethanolamine; Phosphatidylcholine; Pyrophosphate

## References
PMID 22791820, PMID 10893425, PMID 19915674, PMID 1618328, PMID 16554811, PMID 15489334, PMID 9083101, PMID 14702039